Cyanoamino acid metabolism in an organism or community that the file does not name
Subsystem of 1496.2544.PATRIC.KEGGprot.bhi (csbl/cdifficile_diet_interactions), a genome-scale metabolic model of an organism or community that the file does not name. It holds 5 reactions and 6 genes.
The model file names no subsystems; reactions are grouped by the subsystem or pathway that their identifiers have in BiGG, VMH, KEGG or MetaCyc, so a group may be only a fragment of its pathway.
The model names genes by KEGG entries, such as now:GBF35_11770. These are probably homologs, not this organism's own genes.

reaction | equation | compartment | EC | gene rule | PMID
(R)-Prunasin beta-D-glucohydrolase | H2O + (R)-Prunasin <=> Mandelonitrile + ALPHA-D-GLUCOSE | cytosol | 3.2.1.118 | now:GBF35_11770 or noa:BKM31_32915 | -
amygdalin beta-glucosidase | (R)-Prunasin + ALPHA-D-GLUCOSE <=> (R)-Amygdalin + H2O | cytosol | 3.2.1.117 | now:GBF35_11770 or noa:BKM31_32915 | -
(5-Glutamyl)-peptide:amino-acid 5-glutamyltransferase | L-3-Cyanoalanine + L-Glutamate <=> gamma-Glutamyl-beta-cyanoalanine + H2O | cytosol | 2.3.2.2 | cdf:CD630_15340 or hpaz:K756_11830 | -
alpha-Aminopropiononitrile aminohydrolase | alpha-Aminopropiononitrile + 2 H2O + H+ <=> NH3 + D-Alanine | cytosol | 3.5.5.1 | cdc:CD196_2686 or lrs:PX52LOC_04805 | -
gamma-Amino-gamma-cyanobutanoate aminohydrolase | 4-Amino-4-cyanobutanoic acid + 2 H2O <=> NH3 + D-Glutamate | cytosol | 3.5.5.1 | cdc:CD196_2686 or lrs:PX52LOC_04805 | -